Roseburia intestinalis L1-82 (cgj-tang/MAMBO_MCMC_run): Membrane Lipid Metabolism
Organism: Roseburia intestinalis
17 reactions and 5 genes.
The model file names no subsystems; reactions are grouped by the subsystem or pathway that their identifiers have in BiGG, VMH, KEGG or MetaCyc, so a group may be only a fragment of its pathway.

1. acetyl-CoA C-acetyltransferase (ACACT1r), EC 2.3.1.9
   2 Acetyl-CoA <=> Acetoacetyl-CoA + CoA  (cytosol)
   Genes: 0000000.0.peg.37 or 0000000.0.peg.37

2. 3-hydroxyacyl-CoA dehydrogenase (acetoacetyl-CoA) (HACD1), EC 1.1.1.35
   Acetoacetyl-CoA + H+ + NADH <=> (S)-3-hydroxybutanoyl-CoA(4-) + NAD+  (cytosol)
   Genes: 0000000.0.peg.36

3. acetyl-CoA C-acyltransferase (butanoyl-CoA) (r) (ACACT2r), EC 2.3.1.16
   Acetyl-CoA + Butanoyl-CoA <=> 3-Oxohexanoyl-CoA + CoA  (cytosol)
   Genes: 0000000.0.peg.37 or 0000000.0.peg.37

4. 3-hydroxyacyl-CoA dehydrogenase (3-oxohexanoyl-CoA) (HACD2), EC 1.1.1.35
   3-Oxohexanoyl-CoA + H+ + NADH <=> (S)-3-Hydroxyhexanoyl-CoA + NAD+  (cytosol)
   Genes: 0000000.0.peg.36

5. acetyl-CoA C-acyltransferase (hexanoyl-CoA) (r) (ACACT3r), EC 2.3.1.16
   Acetyl-CoA + Hexanoyl-CoA (n-C6:0CoA) <=> 3-Oxooctanoyl-CoA + CoA  (cytosol)
   Genes: 0000000.0.peg.37

6. 3-hydroxyacyl-CoA dehydrogenase (3-oxooctanoyl-CoA) (HACD3), EC 1.1.1.35
   3-Oxooctanoyl-CoA + H+ + NADH <=> (S)-3-Hydroxyoctanoyl-CoA + NAD+  (cytosol)
   Genes: 0000000.0.peg.36

7. acetyl-CoA C-acyltransferase (octanoyl-CoA) (r) (ACACT4r), EC 2.3.1.16
   Acetyl-CoA + Octanoyl-CoA (n-C8:0CoA) <=> 3-Oxodecanoyl-CoA + CoA  (cytosol)
   Genes: 0000000.0.peg.37

8. 3-hydroxyacyl-CoA dehydrogenase (3-oxodecanoyl-CoA) (HACD4), EC 1.1.1.35
   3-Oxodecanoyl-CoA + H+ + NADH <=> (S)-3-Hydroxydecanoyl-CoA + NAD+  (cytosol)
   Genes: 0000000.0.peg.36

9. acetyl-CoA C-acyltransferase (decanoyl-CoA) (r) (ACACT5r), EC 2.3.1.16
   Acetyl-CoA + Decanoyl-CoA (n-C10:0CoA) <=> 3-Oxododecanoyl-CoA + CoA  (cytosol)
   Genes: 0000000.0.peg.37

10. 3-hydroxyacyl-CoA dehydrogenase (3-oxododecanoyl-CoA) (HACD5), EC 1.1.1.35
   3-Oxododecanoyl-CoA + H+ + NADH <=> (S)-3-Hydroxydodecanoyl-CoA + NAD+  (cytosol)
   Genes: 0000000.0.peg.36

11. acetyl-CoA C-acyltransferase (dodecanoyl-CoA) (r) (ACACT6r), EC 2.3.1.16
   Acetyl-CoA + Dodecanoyl-CoA (n-C12:0CoA) <=> 3-Oxotetradecanoyl-CoA + CoA  (cytosol)
   Genes: 0000000.0.peg.37

12. 3-hydroxyacyl-CoA dehydrogenase (3-oxotetradecanoyl-CoA) (HACD6), EC 1.1.1.35
   3-Oxotetradecanoyl-CoA + H+ + NADH <=> (S)-3-Hydroxytetradecanoyl-CoA + NAD+  (cytosol)
   Genes: 0000000.0.peg.36

13. acetyl-CoA C-acyltransferase (tetradecanoyl-CoA) (r) (ACACT7r), EC 2.3.1.16
   Acetyl-CoA + Tetradecanoyl-CoA (n-C14:0CoA) <=> 3-oxopalmitoyl-CoA(4-) + CoA  (cytosol)
   Genes: 0000000.0.peg.37

14. 3-hydroxyacyl-CoA dehydrogenase (3-oxohexadecanoyl-CoA) (HACD7), EC 1.1.1.35
   3-oxopalmitoyl-CoA(4-) + H+ + NADH <=> (S)-3-Hydroxyhexadecanoyl-CoA + NAD+  (cytosol)
   Genes: 0000000.0.peg.36

15. Acetyl-CoA ACP transacylase (ACOATA), EC 2.3.1.38
   acyl carrier protein + Acetyl-CoA <=> Acetyl-ACP + CoA  (cytosol)
   Genes: 0000000.0.peg.150 and 0000000.0.peg.153

16. beta-ketoacyl-ACP synthase (KAS14), EC 2.3.1.41
   Acetyl-ACP + H+ + Malonyl-[acyl-carrier protein] => acyl carrier protein + Acetoacetyl-ACP + CO2  (cytosol)
   Genes: 0000000.0.peg.150 and 0000000.0.peg.153

17. Malonyl-CoA-ACP transacylase (MCOATA), EC 2.3.1.85
   acyl carrier protein + Malonyl-CoA <=> CoA + Malonyl-[acyl-carrier protein]  (cytosol)
   Genes: 0000000.0.peg.155

Genes: 0000000.0.peg.37, 0000000.0.peg.150, 0000000.0.peg.153, 0000000.0.peg.36, 0000000.0.peg.155